One subsystem of Path2Models BMID000000140516, a genome-scale metabolic model of Cellvibrio gilvus (strain ATCC 13127 / NRRL B-14078): 5 reactions and 4 genes.
The model assigns no subsystems; reactions are grouped by the KEGG pathway of their KEGG reaction, so a group may be only a fragment of its pathway. Arrows are two-way because the pipeline did not curate directions.

reaction | equation | compartment | EC | gene rule | PMID
5,6-Dihydrouracil amidohydrolase | H2O + 5,6-dihydrouracil <-> H(+) + N-carbamoyl-beta-alaninate | intracellular | 3.5.2.2 | Celgi_2145 | -
beta-alanine:2-oxoglutarate aminotransferase | 3-oxopropanoate + L-glutamate <-> beta-alanine zwitterion + 2-oxoglutarate | intracellular | 2.6.1.19, 2.6.1.55 | Celgi_2139 | -
(R)-Pantoate:beta-alanine ligase (AMP-forming) | H(+) + diphosphate(3-) + AMP + (R)-pantothenate <-> beta-alanine zwitterion + ATP + (R)-pantoate | intracellular | 6.3.2.1 | Celgi_0366 | -
L-aspartate 1-carboxy-lyase (beta-alanine-forming) | H(+) + L-aspartate(1-) <-> CO(2) + beta-alanine zwitterion | intracellular | 4.1.1.11, 4.1.1.15 | Celgi_0367 | -
L-Alanine:3-oxopropanoate aminotransferase | 3-oxopropanoate + L-alanine zwitterion <-> beta-alanine zwitterion + pyruvate | intracellular | 2.6.1.18 | Celgi_2139 | -

Genes: Celgi_2145, Celgi_2139, Celgi_0366, Celgi_0367

Subsystem: beta-Alanine metabolism